2702.166 (emmamglass/bacterialvaginosis_interactions): Valine, leucine and isoleucine biosynthesis
Organism: Gardnerella vaginalis
3 reactions and 3 genes.
The model file names no subsystems; reactions are grouped by the subsystem or pathway that their identifiers have in BiGG, VMH, KEGG or MetaCyc, so a group may be only a fragment of its pathway.
The model names genes by KEGG entries, such as gvg:HMPREF0421_20226. These are probably homologs, not this organism's own genes.

1. Valine--Pyruvate Aminotransferase (rxn29946_c), EC 2.6.1.66
   Pyruvate + L-Valine ⇌ L-Alanine + 3-Methyl-2-oxobutanoate  (cytosol)
   Genes: gvg:HMPREF0421_20226 or gvg:HMPREF0421_20798

2. Acetolactate Synthase (rxn27667_c), EC 2.2.1.6
   Pyruvate + H+ + 2-Oxobutyrate ⇌ CO2 + 2-Aceto-2-hydroxybutanoate  (cytosol)
   Genes: gvh:HMPREF9231_0674

3. (S)-2-acetolactate pyruvate-lyase (carboxylating) (rxn30334_c), EC 2.2.1.6, 4.1.3.18
   2 Pyruvate + H+ → CO2 + (2S)-2-hydroxy-2-methyl-3-oxobutanoate  (cytosol)
   Genes: gvh:HMPREF9231_0674

Genes: gvg:HMPREF0421_20226, gvg:HMPREF0421_20798, gvh:HMPREF9231_0674